Serinicoccus-marinus (paromita98/RECONSTRUCTION-OF-GENOME-SCALE-METABOLIC-MODEL): protein O-mannosylation III (mammals, core M3)
Organism: Serinicoccus marinus
3 reactions and 2 genes.

1. GDPmannose:dolichyl-phosphate O-beta-D-mannosyltransferase, EC 2.4.1.83
   GDP-mannose + Dolichyl phosphate <-> GDP + Dolichyl phosphate D-mannose  (cytosol)
   Genes: NZ_CP043808_1_1677361_1676615

2. Dolichyl-phosphate-D-mannose:protein O-D-mannosyltransferase, EC 2.4.1.109
   Dolichyl phosphate D-mannose + Protein serine <-> Dolichyl phosphate + O-D-Mannosylprotein  (cytosol)
   Genes: NZ_CP043808_1_517479_515986

3. Dolichyl-phosphate-D-mannose:protein O-D-mannosyltransferase, EC 2.4.1.109
   Dolichyl phosphate + O-D-Mannosylprotein -> H+ + Dolichyl phosphate D-mannose + Protein  (cytosol)
   Genes: NZ_CP043808_1_517479_515986